Cardiolipin Biosynthesis CL(22:5(7Z,10Z,13Z,16Z,19Z)/22:5(4Z,7Z,10Z,13Z,16Z)/18:4(6Z,9Z,12Z,15Z)/18:4(6Z,9Z,12Z,15Z)) (SMP0341057)

Organism: Mus musculus
Category: Metabolite Pathway / Metabolic

Description
Cardiolipin (CL) is an important component of the inner mitochondrial membrane where it constitutes about 20% of the total lipid composition. It is essential for the optimal function of numerous enzymes that are involved in mitochondrial energy metabolism (Wikipedia). Cardiolipin biosynthesis occurs mainly in the mitochondria, but there also exists an alternative synthesis route for CDP-diacylglycerol that takes place in the endoplasmic reticulum. This second route may supplement this pathway. All membrane-localized enzymes are coloured dark green in the image. First, dihydroxyacetone phosphate (or glycerone phosphate) from glycolysis is used by the cytosolic enzyme glycerol-3-phosphate dehydrogenase [NAD(+)] to synthesize sn-glycerol 3-phosphate. Second, the mitochondrial outer membrane enzyme glycerol-3-phosphate acyltransferase esterifies an acyl-group to the sn-1 position of sn-glycerol 3-phosphate to form 1-acyl-sn-glycerol 3-phosphate (lysophosphatidic acid or LPA). Third, the enzyme 1-acyl-sn-glycerol-3-phosphate acyltransferase converts LPA into phosphatidic acid (PA or 1,2-diacyl-sn-glycerol 3-phosphate) by esterifying an acyl-group to the sn-2 position of the glycerol backbone. PA is then transferred to the inner mitochondrial membrane to continue cardiolipin synthesis. Fourth, magnesium-dependent phosphatidate cytidylyltransferase catalyzes the conversion of PA into CDP-diacylglycerol. Fifth, CDP-diacylglycerol--glycerol-3-phosphate 3-phosphatidyltransferase synthesizes phosphatidylglycerophosphate (PGP). Sixth, phosphatidylglycerophosphatase and protein-tyrosine phosphatase dephosphorylates PGP to form phosphatidylglycerol (PG). Last, cardiolipin synthase catalyzes the synthesis of cardiolipin by transferring a phosphatidyl group from a second CDP-diacylglycerol to PG. It requires a divalent metal cation cofactor.

References
PMID 3027100, PMID 3755721, PMID 3015943, PMID 1721057, PMID 16682971, PMID 16141072